Arginine and proline metabolism in Bacillus atrophaeus 1013 1
Subsystem of AGORA2 Bacillus atrophaeus 1013 1, a genome-scale metabolic model of Bacillus atrophaeus 1013 1, version 2.01. It holds 40 reactions and 54 genes.

1. 1-Pyrroline-4-hydroxy-2-carboxylate aminohydrolase (decyclizing), EC 3.5.4.22
   1-Pyrroline-4-hydroxy-2-carboxylate + H2O + H+ ⇌ 2,5-Dioxopentanoate + Ammonium  (cytosol)
   Genes: BATR131_RS10155
   MetaNetX MNXR93752

2. 5-deoxyadenosine nuclosidase
   5-Deoxyadenosine + H2O → 5-deoxyribose + Adenine  (cytosol)

3. N-acetylornithine carbamoyltransferase, EC 2.1.3.9
   N(2)-acetyl-L-ornithine + Carbamoyl phosphate → N-Acetyl-L-citrulline + phosphate  (cytosol)
   Genes: BATR131_RS07005 or WP_013390536.1
   MetaNetX MNXR8742

4. acetylornithine transaminase, EC 2.6.1.11
   N(2)-acetyl-L-ornithine + 2-Oxoglutarate ⇌ 2-acetamido-5-oxopentanoate + L-glutamate  (cytosol)
   Genes: 723888.3.712_7.peg
   MetaNetX MNXR30610

5. glutamate 5-kinase, EC 2.7.2.11
   ATP + L-glutamate → ADP + L-Glutamate 5-phosphate  (cytosol)
   Genes: 723888.3.3850.peg or 723888.3.920.peg
   MetaNetX MNXR32778

6. Glutamate-5-semialdehyde dehydrogenase, reversible, EC 1.2.1.41
   L-Glutamate 5-phosphate + H+ + NADPH ⇌ L-Glutamate 5-semialdehyde + NADP+ + phosphate  (cytosol)
   Genes: 723888.3.921.peg
   MetaNetX MNXR2454

7. ornithine transacetylase, EC 2.3.1.35
   N(2)-acetyl-L-ornithine + L-glutamate ⇌ N-acetyl-L-glutamate(2-) + Ornithine  (cytosol)
   Genes: 723888.3.3620_17.peg
   MetaNetX MNXR32051

8. acetylglutamate kinase, EC 2.7.2.8
   N-acetyl-L-glutamate(2-) + ATP → N-acetyl-L-gamma-glutamyl phosphate(3-) + ADP  (cytosol)
   Genes: 723888.3.713_19_1.peg
   MetaNetX MNXR382

9. L-Arginine:glycine amidinotransferase
   4-Aminobutanoate + L-arginine ⇌ 4-Guanidinobutanoate + Ornithine  (cytosol)
   Genes: BATR131_RS12940

10. ornithine transaminase, EC 2.6.1.13
   2-Oxoglutarate + Ornithine → L-Glutamate 5-semialdehyde + L-glutamate  (cytosol)
   Genes: BATR131_RS11330
   MetaNetX MNXR32050

11. Adenosylmethionine Decarboxylase, EC 4.1.1.50
   S-Adenosyl-L-methionine + H+ → S-Adenosylmethioninamine + CO2  (cytosol)
   Genes: BATR131_RS18330
   Rhea 15984; KEGG R00178; MetaNetX MNXR95455

12. allophanate hydrolase, EC 3.5.1.54
   Allophanate + H2O + 3 H+ → 2 CO2 + 2 Ammonium  (cytosol)
   Genes: BATR131_RS13820 and BATR131_RS13815
   MetaNetX MNXR81667

13. amidase, EC 3.5.1.4
   4-Guanidinobutanamide + H2O → 4-Guanidinobutanoate + Ammonium  (cytosol)
   Genes: BATR131_RS04655
   MetaNetX MNXR81677

14. amidase, EC 3.5.1.4
   H2O + 2-Phenylacetamide → Ammonium + phenylacetate  (cytosol)
   Genes: BATR131_RS04655
   MetaNetX MNXR81678

15. amidase, EC 3.5.1.4
   Acetamide + H2O → Acetate + Ammonium  (cytosol)
   Genes: BATR131_RS04655
   MetaNetX MNXR81680

16. amidase, EC 3.5.1.4
   Acrylamide + H2O → acrylate + Ammonium  (cytosol)
   Genes: BATR131_RS04655
   MetaNetX MNXR81681

17. arginine decarboxylase, EC 4.1.1.19
   L-arginine + H+ → agmatinium(2+) + CO2  (cytosol)
   Genes: BATR131_RS05190 or AAHT65_RS14735
   MetaNetX MNXR778

18. agmatinase, EC 3.5.3.11
   agmatinium(2+) + H2O → Putrescine + Urea  (cytosol)
   Genes: WP_003326487.1 or BATR131_RS12750
   MetaNetX MNXR558

19. Spermidine:putrescine 4-aminobutyltransferase
   Putrescine + Spermidine ⇌ trimethylenediaminium + Homospermidine  (cytosol)
   Genes: WP_003327529.1 or AAHT65_RS20570 or WP_003327530.1 or BATR131_RS03795

20. Putrescine:putrescine 4-aminobutyltransferase (ammonia-forming)
   2 Putrescine ⇌ Homospermidine + Ammonium  (cytosol)
   Genes: AAHT65_RS20570 or WP_003327529.1 or BATR131_RS03795 or WP_003327530.1

21. urease, EC 3.5.1.5
   H2O + 2 H+ + Urea → CO2 + 2 Ammonium  (cytosol)
   Genes: BATR131_RS13165 and BATR131_RS13170 and BATR131_RS13160
   MetaNetX MNXR84402

22. Creatinine iminohydrolase
   creatinine + H2O + H+ ⇌ N-Methylhydantoin + Ammonium  (cytosol)
   Genes: BATR131_RS10165

23. L-Erythro-4-Hydroxyglutamate:2-Oxoglutarate Aminotransferase, EC 2.6.1.1
   2-Oxoglutarate + erythro-4-hydroxy-L-glutamate(1-) → 4-hydroxy-2-oxoglutarate(2-) + L-glutamate  (cytosol)
   Genes: BATR131_RS03290 or BATR131_RS14410 or BATR131_RS11085 or WP_003325641.1 or BATR131_RS10610
   MetaNetX MNXR33771

24. 2-dehydro-3-deoxy-phosphogluconate aldolase, EC 4.1.2.14
   4-hydroxy-2-oxoglutarate(2-) ⇌ glyoxylate + Pyruvate  (cytosol)
   Genes: (BATR131_RS10740 and BATR131_RS10740) or BATR131_RS10740
   MetaNetX MNXR1487

25. gamma-glutamyl-gamma aminobutyric acid dehydrogenase, EC 1.2.1.-
   gamma-glutamyl-gamma-butyraldehyde + H2O + NADP+ ⇌ gamma-glutamyl-gamma aminobutyric acid + 2 H+ + NADPH  (cytosol)
   Genes: BATR131_RS06255 or WP_003328886.1
   MetaNetX MNXR2598

26. Gamma-glutamyl-gamma aminobutyric acid dehydrogenase, NAD, EC 1.2.1.-
   gamma-glutamyl-gamma-butyraldehyde + H2O + NAD+ ⇌ gamma-glutamyl-gamma aminobutyric acid + 2 H+ + NADH  (cytosol)
   Genes: WP_003328886.1 or BATR131_RS06255
   MetaNetX MNXR85589

27. methylthioadenosine nucleosidase, EC 3.2.2.16
   5-Methylthioadenosine + H2O → 5-Methylthio-D-ribose + Adenine  (cytosol)
   Genes: BATR131_RS08385 and BATR131_RS08385
   MetaNetX MNXR3638

28. 5-methylthioribose kinase, EC 2.7.1.100
   5-Methylthio-D-ribose + ATP → 5-Methylthio-5-deoxy-D-ribose 1-phosphate + ADP + H+  (cytosol)
   Genes: BATR131_RS04650 or WP_013390492.1
   MetaNetX MNXR3651

29. 5-Methylthioribose-1-Phosphate Isomerase, EC 5.3.1.23
   5-Methylthio-5-deoxy-D-ribose 1-phosphate ⇌ 5-Methylthio-5-deoxy-D-ribulose 1-phosphate  (cytosol)
   Genes: BATR131_RS04645
   Rhea 19992; KEGG R04420; MetaNetX MNXR101759

30. 5-Methylthio-5-Deoxy-D-Ribulose 1-Phosphate Dehydratase, EC 4.2.1.109
   5-Methylthio-5-deoxy-D-ribulose 1-phosphate → 2,3-diketo-5-methylthio-1-phosphopentane + H2O  (cytosol)
   Genes: WP_003327320.1 or BATR131_RS04675
   Rhea 15552; KEGG R07392; MetaNetX MNXR101445

31. Nitric Oxide Synthase (Intermediate Forming), EC 1.14.13.39
   L-arginine + H+ + NADPH + O2 → H2O + NADP+ + N-(omega)-Hydroxyarginine  (cytosol)
   Genes: WP_003328621.1 or BATR131_RS14865
   MetaNetX MNXR102006

32. N-(omega)-Hydroxyarginine,NADPH:oxygen oxidoreductase (nitric-oxide-forming), EC 1.14.13.165
   NADPH + 2 N-(omega)-Hydroxyarginine + 2 O2 → 2 L-citrulline + 2 H2O + H+ + NADP+ + 2 Nitric oxide  (cytosol)
   Genes: WP_003328621.1 or BATR131_RS14865
   MetaNetX MNXR79457

33. L-ProlineNADP+ 5-oxidoreductase, EC 1.5.1.2
   NADP+ + L-proline ⇌ 1-Pyrroline-5-carboxylate + 2 H+ + NADPH  (cytosol)
   Genes: BATR131_RS04290 or (WP_003326001.1 or WP_003327412.1 or BATR131_RS09495 or BATR131_RS18160 or WP_003325531.1) or BATR131_RS08600
   MetaNetX MNXR7299

34. L-ProlineNAD+ 5-Oxidoreductase, EC 1.5.1.2, 1.5.99.8
   NAD+ + L-proline → 1-Pyrroline-5-carboxylate + 2 H+ + NADH  (cytosol)
   Genes: BATR131_RS04290 or (WP_003325531.1 or BATR131_RS18160 or BATR131_RS09495 or WP_003327412.1 or WP_003326001.1)
   Rhea 14108; KEGG R01248; MetaNetX MNXR102303

35. Proline Dehydrogenase, EC 1.5.-.-, 1.5.99.8
   FAD + L-proline → 1-Pyrroline-5-carboxylate + FADH2 + H+  (cytosol)
   Genes: BATR131_RS01955 or BATR131_RS07715
   KEGG R10507; MetaNetX MNXR103187

36. Spermidine acetyltransferase, EC 2.3.1.57
   Acetyl-CoA + Spermidine → N(1)-acetylspermidinium(2+) + CoA + H+  (cytosol)
   Genes: BATR131_RS16525 or speG
   MetaNetX MNXR104491

37. Spermidine acetyltransferase (N8), EC 2.3.1.57, 2.6.1.29
   Acetyl-CoA + Spermidine → CoA + H+ + N(8)-acetylspermidinium(2+)  (cytosol)
   Genes: speG or BATR131_RS16525
   MetaNetX MNXR104492

38. L-hydroxyproline oxidase (NAD), reversible, EC 1.5.1.2, 1.5.1.12
   L-1-Pyrroline-3-hydroxy-5-carboxylate + 2 H+ + NADH ⇌ trans-4-hydroxy-L-proline + NAD+  (cytosol)
   Genes: BATR131_RS04290
   MetaNetX MNXR83126

39. L-hydroxyproline oxidase (NADP), reversible, EC 1.5.1.2, 1.5.1.12
   L-1-Pyrroline-3-hydroxy-5-carboxylate + 2 H+ + NADPH ⇌ trans-4-hydroxy-L-proline + NADP+  (cytosol)
   Genes: BATR131_RS04290
   MetaNetX MNXR83127

40. Proline dehydrogenase (trans-4-Hydroxy-L-proline), irreversible
   trans-4-hydroxy-L-proline + FAD → L-1-Pyrroline-3-hydroxy-5-carboxylate + FADH2 + H+  (cytosol)
   Genes: BATR131_RS07715 or BATR131_RS01955

Genes: BATR131_RS10155, 723888.3.713_19_1.peg, BATR131_RS07005, WP_013390536.1, 723888.3.712_7.peg, BATR131_RS18330, WP_003326487.1, BATR131_RS12750, BATR131_RS13820, BATR131_RS13815, BATR131_RS04655, BATR131_RS12940, BATR131_RS05190, AAHT65_RS14735, BATR131_RS10165, BATR131_RS10740, BATR131_RS03290, BATR131_RS14410, BATR131_RS11085, WP_003325641.1, BATR131_RS10610, 723888.3.921.peg, BATR131_RS06255, WP_003328886.1, 723888.3.3850.peg, 723888.3.920.peg, BATR131_RS04290, WP_003327320.1, BATR131_RS04675, BATR131_RS08385, BATR131_RS04645, BATR131_RS04650, WP_013390492.1, WP_003328621.1, BATR131_RS14865, BATR131_RS11330, 723888.3.3620_17.peg, WP_003326001.1, WP_003327412.1, BATR131_RS09495, BATR131_RS18160, WP_003325531.1, BATR131_RS08600, BATR131_RS01955, BATR131_RS07715, WP_003327529.1, AAHT65_RS20570, WP_003327530.1, BATR131_RS03795, BATR131_RS16525, speG, BATR131_RS13165, BATR131_RS13170, BATR131_RS13160